One subsystem of Path2Models BMID000000142679, a genome-scale metabolic model of Desulfomonile tiedjei (strain ATCC 49306 / DSM 6799 / DCB-1): 24 reactions and 55 genes.
The model assigns no subsystems; reactions are grouped by the KEGG pathway of their KEGG reaction, so a group may be only a fragment of its pathway. Arrows are two-way because the pipeline did not curate directions.

1. Acetyl-CoA:acetyl-CoA C-acetyltransferase, EC 2.3.1.16, 2.3.1.9
   CoA + acetoacetyl-CoA(4-) ⇌ 2 acetyl-CoA(4-)  (intracellular)
   Genes: Desti_0807 or Desti_1477 or Desti_1637 or Desti_1764 or Desti_2138 or Desti_2159 or Desti_2250 or Desti_2452 or Desti_3732 or Desti_5039 or Desti_5425 or Desti_5426 or Desti_5428
   KEGG R00238

2. 3-Oxopropanoate:NAD+ oxidoreductase (decarboxylating, CoA-acetylating), EC 1.2.1.-, 1.2.1.18, 1.2.1.27
   CoA + 3-oxopropanoate + NAD(+) ⇌ NADH(2-) + CO(2) + acetyl-CoA(4-)  (intracellular)
   Genes: Desti_0413 or Desti_5357
   KEGG R00705

3. 3-Oxopropanoate:NADP+ oxidoreductase (decarboxylating, CoA-acetylating), EC 1.2.1.-, 1.2.1.18
   CO(2) + acetyl-CoA(4-) + NADPH ⇌ CoA + 3-oxopropanoate + NADP(+)  (intracellular)
   Genes: Desti_0413 or Desti_5357
   KEGG R00706

4. beta-alanine:2-oxoglutarate aminotransferase, EC 2.6.1.19, 2.6.1.55
   3-oxopropanoate + L-glutamate ⇌ beta-alanine zwitterion + 2-oxoglutarate  (intracellular)
   Genes: Desti_2123
   KEGG R00908

5. L-Alanine:3-oxopropanoate aminotransferase, EC 2.6.1.18
   3-oxopropanoate + L-alanine zwitterion ⇌ beta-alanine zwitterion + pyruvate  (intracellular)
   Genes: Desti_2123
   KEGG R00907

6. 3-oxopropanoate:NADP+ oxidoreductase (CoA-malonylating), EC 1.2.1.-, 1.2.1.18, 1.2.1.75
   H(+) + malonyl-CoA(5-) + NADPH ⇌ CoA + 3-oxopropanoate + NADP(+)  (intracellular)
   Genes: Desti_0413 or Desti_5357
   KEGG R00740

7. Acetyl-CoA:carbon-dioxide ligase (ADP-forming), EC 6.4.1.2
   H(+) + malonyl-CoA(5-) + ADP + phosphate ⇌ acetyl-CoA(4-) + ATP + bicarbonate  (intracellular)
   Genes: Desti_2119
   KEGG R00742

8. Propanoyl-CoA:carbon-dioxide ligase (ADP-forming), EC 6.4.1.3
   H(+) + (S)-methylmalonyl-CoA(5-) + ADP + phosphate ⇌ ATP + bicarbonate + propionyl-CoA(4-)  (intracellular)
   Genes: Desti_3940 or Desti_3941 or Desti_4049
   KEGG R01859

9. (S)-Methylmalonate semialdehyde:NAD+ oxidoreductase (CoA-propanoylating), EC 1.2.1.27
   CoA + NAD(+) + (S)-methylmalonate semialdehyde ⇌ NADH(2-) + CO(2) + propionyl-CoA(4-)  (intracellular)
   Genes: Desti_0413 or Desti_5357
   KEGG R00935

10. (S)-methylmalonyl-CoA carboxy-lyase (propanoyl-CoA-forming), EC 4.1.1.41
   H(+) + (S)-methylmalonyl-CoA(5-) ⇌ CO(2) + propionyl-CoA(4-)  (intracellular)
   Genes: Desti_3674
   KEGG R00923

11. 2-oxobutanoate:ferredoxin 2-oxidoreductase (CoA-propanoylating), EC 1.2.7.1, 1.2.7.2
   2 H(+) + CO(2) + 2 reduced ferredoxin + propionyl-CoA(4-) ⇌ CoA + 2-oxobutanoate + 2 oxidized ferredoxin  (intracellular)
   Genes: Desti_2540 or Desti_2541 or Desti_2542 or Desti_2543 or Desti_5623 or Desti_5624 or Desti_5625 or Desti_5626
   KEGG R01199

12. propanoyl-CoA:formate C-propanoyltransferase, EC 2.3.1.54
   formate + propionyl-CoA(4-) ⇌ CoA + 2-oxobutanoate  (intracellular)
   Genes: Desti_2141 or Desti_2378
   KEGG R06987

13. 2-Hydroxybutyrate:NAD+ oxidoreductase, EC 1.1.1.27
   H(+) + NADH(2-) + 2-oxobutanoate ⇌ 2-hydroxybutyrate + NAD(+)  (intracellular)
   Genes: Desti_3970
   KEGG R01000

14. 3-Oxopropanoate:NAD+ oxidoreductase (decarboxylating, CoA-acetylating), EC 1.2.1.18
   H(+) + NADH(2-) + (R)-methylmalonyl-CoA(5-) ⇌ CoA + NAD(+) + (S)-methylmalonate semialdehyde  (intracellular)
   Genes: Desti_0413 or Desti_5357
   KEGG R03381

15. propanoyl-CoA:phosphate propanoyltransferase, EC 2.3.1.8, 2.3.1.n10
   CoA + propanoyl phosphate ⇌ propionyl-CoA(4-) + phosphate  (intracellular)
   Genes: Desti_4396 or Desti_5202 or Desti_5569
   KEGG R00921

16. Propionyladenylate:CoA propionyltransferase, EC 6.2.1.1, 6.2.1.17
   H(+) + AMP + propionyl-CoA(4-) ⇌ CoA + propanoyl-AMP(1-)  (intracellular)
   Genes: Desti_2340 or Desti_0219 or Desti_2345 or Desti_2348 or Desti_4164
   KEGG R00926

17. ATP:propanoate adenylyltransferase, EC 2.8.3.1, 6.2.1.1, 6.2.1.17
   H(+) + ATP + propionate ⇌ diphosphate(3-) + propanoyl-AMP(1-)  (intracellular)
   Genes: Desti_2340 or Desti_0219 or Desti_2345 or Desti_2348 or Desti_4164
   KEGG R01354

18. 3-Hydroxypropionyl-CoA hydro-lyase, EC 4.2.1.116, 4.2.1.17
   H2O + acryloyl-CoA(4-) ⇌ 3-hydroxypropanoyl-CoA(4-)  (intracellular)
   Genes: Desti_3010 or Desti_5016
   KEGG R03045

19. 2-Hydroxybutane-1,2,3-tricarboxylate hydro-lyase, EC 4.2.1.79
   (2R,3S)-2-methylcitrate ⇌ (Z)-but-2-ene-1,2,3-tricarboxylate + H2O  (intracellular)
   Genes: Desti_4797
   KEGG R04424

20. ATP:propanoate phosphotransferase, EC 2.7.2.1, 2.7.2.15
   ATP + propionate ⇌ propanoyl phosphate + ADP  (intracellular)
   Genes: Desti_2532 or Desti_4395 or Desti_5570
   KEGG R01353

21. Succinate:CoA ligase (ADP-forming), EC 6.2.1.4, 6.2.1.5
   ADP + phosphate + succinyl-CoA(5-) ⇌ CoA + succinate(2-) + ATP  (intracellular)
   Genes: Desti_4047 or Desti_4048
   KEGG R00405

22. Succinate:CoA ligase (GDP-forming), EC 6.2.1.4
   H(+) + CoA + succinate(2-) + GTP ⇌ GDP(2-) + phosphate + succinyl-CoA(5-)  (intracellular)
   Genes: Desti_4047 or Desti_4048
   KEGG R00432

23. (R)-Methylmalonyl-CoA CoA-carbonylmutase, EC 5.4.99.2
   succinyl-CoA(5-) ⇌ (R)-methylmalonyl-CoA(5-)  (intracellular)
   Genes: Desti_1832 or Desti_1833 or Desti_2572 or Desti_2975 or Desti_4050
   KEGG R00833

24. Methylmalonyl-CoA epimerase, EC 5.1.99.1
   (R)-methylmalonyl-CoA(5-) ⇌ (S)-methylmalonyl-CoA(5-)  (intracellular)
   Genes: Desti_2972 or Desti_3852
   KEGG R02765

Genes: Desti_4047, Desti_4048, Desti_0807, Desti_1477, Desti_1637, Desti_1764, Desti_2138, Desti_2159, Desti_2250, Desti_2452, Desti_3732, Desti_5039, Desti_5425, Desti_5426, Desti_5428, Desti_1832, Desti_1833, Desti_2572, Desti_2975, Desti_4050, Desti_2972, Desti_3852, Desti_3940, Desti_3941, Desti_4049, Desti_0413, Desti_5357, Desti_3010, Desti_5016, Desti_2123, Desti_2119, Desti_4396, Desti_5202, Desti_5569, Desti_2141, Desti_2378, Desti_4797, Desti_3674, Desti_2340, Desti_0219, Desti_2345, Desti_2348, Desti_4164, Desti_2532, Desti_4395, Desti_5570, Desti_2540, Desti_2541, Desti_2542, Desti_2543, Desti_5623, Desti_5624, Desti_5625, Desti_5626, Desti_3970

Subsystem: Propanoate metabolism